Organism: Homo sapiens
Category: Metabolite Pathway / Metabolic

Summary
A triglyceride (TG, triacylglycerol, TAG, or triacylglyceride) is an ester derived from glycerol and three fatty acids. Triglycerides are the main constituents of body fat in humans and other animals, as well as vegetable fat. They are also present in the blood to enable the bidirectional transference of adipose fat and blood glucose from the liver, and are a major component of human skin oils. (Wikipedia) De novo biosynthesis of triglycerides is also known as the phosphatidic acid pathway, and it is mainly associated with the liver and adipose tissue. All membrane-localized enzymes are coloured dark green in the image. First, dihydroxyacetone phosphate (or glycerone phosphate) from glycolysis is used by the cytosolic enzyme glycerol-3-phosphate dehydrogenase [NAD(+)] to synthesize sn-glycerol 3-phosphate. Second, the mitochondrial outer membrane enzyme glycerol-3-phosphate acyltransferase esterifies an acyl-group to the sn-1 position of sn-glycerol 3-phosphate to form 1-acyl-sn-glycerol 3-phosphate (lysophosphatidic acid or LPA). The next three steps are localized to the endoplasmic reticulum membrane. The enzyme 1-acyl-sn-glycerol-3-phosphate acyltransferase converts LPA into phosphatidic acid (1,2-diacyl-sn-glycerol 3-phosphate) by esterifying an acyl-group to the sn-2 position of the glycerol backbone. Next, magnesium-dependent phosphatidate phosphatase catalyzes the conversion of phosphatidic acid into diacylglycerol. Last, the enzyme diacylglycerol O-acyltransferase synthesizes triacylglycerol from diacylglycerol and a fatty acyl-CoA.

Reactions and transport
1. NADH + Dihydroxyacetone phosphate + Hydrogen Ion => NAD + Glycerol 3-phosphate; enzyme: Glycerol-3-phosphate dehydrogenase [NAD(+)], cytoplasmic (GPD1)
2. alpha-Linolenoyl-CoA + Glycerol 3-phosphate => Coenzyme A + LPA(18:3(9Z,12Z,15Z)/0:0); enzyme: Glycerol-3-phosphate acyltransferase 1, mitochondrial (GPAM)
3. Myristoleoyl-CoA + LPA(18:3(9Z,12Z,15Z)/0:0) => Coenzyme A + PA(18:3(9Z,12Z,15Z)/14:1(9Z)); enzyme: 1-acyl-sn-glycerol-3-phosphate acyltransferase alpha (AGPAT1)
4. Water + PA(18:3(9Z,12Z,15Z)/14:1(9Z)) => DG(18:3(9Z,12Z,15Z)/14:1(9Z)/0:0) + Phosphate; enzyme: Phosphatidate phosphatase LPIN1 (LPIN1)
5. DG(18:3(9Z,12Z,15Z)/14:1(9Z)/0:0) + Eicosatetraenoyl-CoA => Coenzyme A + TG(18:3(9Z,12Z,15Z)/14:1(9Z)/20:4(8Z,11Z,14Z,17Z)); enzyme: Diacylglycerol O-acyltransferase 1 (DGAT1)

Linked pathways
Glycolysis via Dihydroxyacetone phosphate

Proteins
Glycerol-3-phosphate acyltransferase 1, mitochondrial (GPAM, Q9HCL2); Glycerol-3-phosphate dehydrogenase [NAD(+)], cytoplasmic (GPD1, P21695); 1-acyl-sn-glycerol-3-phosphate acyltransferase alpha (AGPAT1, Q99943); Diacylglycerol O-acyltransferase 1 (DGAT1, O75907); Phosphatidate phosphatase LPIN1 (LPIN1, Q14693)

Metabolites
Coenzyme A; DG(18:3(9Z,12Z,15Z)/14:1(9Z)/0:0); Dihydroxyacetone phosphate; Eicosatetraenoyl-CoA; Glycerol 3-phosphate; Hydrogen Ion; LPA(18:3(9Z,12Z,15Z)/0:0); Myristoleoyl-CoA; NAD; NADH; PA(18:3(9Z,12Z,15Z)/14:1(9Z)); Phosphate; TG(18:3(9Z,12Z,15Z)/14:1(9Z)/20:4(8Z,11Z,14Z,17Z)); Water; alpha-Linolenoyl-CoA

References
PMID 18238778, PMID 21873652, PMID 16214399, PMID 8944226, PMID 24549054, PMID 7772607, PMID 14702039, PMID 17974005

Pathway: De Novo Triacylglycerol Biosynthesis TG(18:3(9Z,12Z,15Z)/14:1(9Z)/20:4(8Z,11Z,14Z,17Z)) (SMP0025665, PW026540)